76857.9 (emmamglass/PATHGENN): Purine metabolism
Organism: Fusobacterium polymorphum
55 reactions and 61 genes.
The model file names no subsystems; reactions are grouped by the subsystem or pathway that their identifiers have in BiGG, VMH, KEGG or MetaCyc, so a group may be only a fragment of its pathway.
The model names genes by KEGG entries, such as ful:C4N20_00715. These are probably homologs, not this organism's own genes.

1. 3.6.4.9-RXN, EC 3.6.1.15, 3.6.1.3, 3.6.1.5
   H2O + ATP => ADP + Phosphate + H+  (cytosol)
   Genes: ful:C4N20_00715 or mhw:ACT01_02145 or fhw:RN87_10940 or cfm:BJL90_02685 or aft:BBF96_01750 or saf:SULAZ_1426

2. Phosphoribosylaminoimidazole-Succinocarboxamide Synthetase, EC 6.3.2.6
   5'-Phosphoribosyl-4-carboxy-5-aminoimidazole + ATP + L-Aspartate => SAICAR + ADP + Phosphate + 2 H+  (cytosol)
   Genes: fhw:RN87_07830

3. 6-N-(1,2-Dicarboxyethyl)Amp Amp-Lyase, EC 4.3.2.2
   SAICAR <=> Fumarate + AICAR  (cytosol)
   Genes: fpd:CTM68_08315

4. 6-N-(1,2-dicarboxyethyl)AMP AMP-lyase, EC 4.3.2.2
   Adenylosuccinate <=> AMP + Fumarate  (cytosol)
   Genes: fpd:CTM68_08315

5. 10-Formyltetrahydrofolate:5'-phosphoribosyl-5-amino-4-, EC 2.1.2.3
   10-Formyltetrahydrofolate + AICAR <=> FAICAR + Tetrahydrofolate  (cytosol)
   Genes: fhw:RN87_07810

6. Phosphoribosylglycinamide Formyltransferase, EC 2.1.2.2
   10-Formyltetrahydrofolate + GAR <=> H+ + Tetrahydrofolate + N-Formyl-GAR  (cytosol)
   Genes: fpei:C4N17_03770

7. Phosphoribosylformylglycinamidine Synthase, EC 6.3.5.3
   H2O + ATP + L-Glutamine + N-Formyl-GAR => ADP + Phosphate + L-Glutamate + H+ + 5'-Phosphoribosylformylglycinamidine  (cytosol)
   Genes: fhw:RN87_07840

8. Phosphoribosylformylglycinamidine Cyclo-Ligase, EC 6.3.3.1
   5'-Phosphoribosylformylglycinamidine + ATP <=> AIR + ADP + Phosphate + H+  (cytosol)
   Genes: fhw:RN87_07820

9. IMP 1,2-hydrolase (decyclizing), EC 2.1.2.3, 3.5.4.10
   FAICAR => H2O + IMP  (cytosol)
   Genes: fhw:RN87_07810

10. IMP dehydrogenase, EC 1.1.1.205
   H2O + NAD + IMP <=> NADH + H+ + XMP  (cytosol)
   Genes: fnu:FN1231

11. Gmp Synthetase, EC 6.3.4.1, 6.3.5.2
   ATP + NH3 + XMP => PPi + AMP + 3 H+ + GMP  (cytosol)
   Genes: fhw:RN87_04575

12. Guanylate Kinase, EC 2.7.4.8
   ATP + H+ + GMP <=> ADP + GDP  (cytosol)
   Genes: fhw:RN87_02630

13. GMP synthase, EC 6.3.5.2
   H2O + ATP + L-Glutamine + XMP => PPi + AMP + L-Glutamate + 3 H+ + GMP  (cytosol)
   Genes: fhw:RN87_04575

14. ADENYLOSUCCINATE-SYNTHASE-RXN, EC 6.3.4.4
   GTP + L-Aspartate + IMP => Phosphate + GDP + 2 H+ + Adenylosuccinate  (cytosol)
   Genes: fhw:RN87_00565

15. Adp-Ribose Pyrophosphatase, EC 3.6.1.-, 3.6.1.13, 3.6.1.21
   ADPribose + H2O => ribose-5-phosphate + AMP + 2 H+  (cytosol)
   Genes: fus:HMPREF0409_00834 or gfe:Gferi_14420 or fhw:RN87_07610

16. Sulfate Adenylyltransferase, EC 2.7.7.4
   APS + PPi => Sulfate + ATP  (cytosol)
   Genes: pmob:HG718_01310 or azm:DM194_02820 or rpe:RPE_1761 or nmv:NITMOv2_0338 or asol:BEN76_08350 or fpla:A4U99_03100 or ate:Athe_1194

17. Adenylylsulfate Kinase, EC 2.7.1.25
   ATP + APS <=> 3-phosphoadenylylsulfate + ADP + H+  (cytosol)
   Genes: pmob:HG718_01310 or azm:DM194_02820 or rpe:RPE_1761 or nmv:NITMOv2_0338 or fpla:A4U99_03100

18. Diphosphate 5-Phospho-Alpha-D-Ribosyltransferase, EC 2.4.2.22, 2.4.2.7, 2.4.2.8
   PRPP + Guanine => GMP + PPi + H+  (cytosol)
   Genes: syf:Synpcc7942_2454 or fnt:HMPREF0405_00322 or fnu:FN1483 or fhw:RN87_01790

19. 1-(5'-Phosphoribosyl)-5-Amino-4-Imidazolecarboxamide:Pyrophosphate Phosphoribosyltransferase, EC 2.4.2.7
   5-Amino-4-imidazolecarboxyamide + PRPP => AICAR + PPi + H+  (cytosol)
   Genes: syf:Synpcc7942_2454 or fnu:FN1483 or fhw:RN87_01790

20. Hypoxanthine Phosphoribosyltransferase, EC 2.4.2.8
   HYXN + PRPP => IMP + PPi + H+  (cytosol)
   Genes: fnt:HMPREF0405_00322

21. Xmp:Pyrophosphate Phosphoribosyltransferase, EC 2.4.2.22, 2.4.2.8
   XAN + PRPP => XMP + PPi + H+  (cytosol)
   Genes: fnt:HMPREF0405_00322

22. Gtp Diphosphokinase, EC 2.7.6.5
   ATP + GTP <=> AMP + 2 H+ + Guanosine 5'-triphosphate,3'-diphosphate  (cytosol)
   Genes: lte:JMUB4039_0449 or fhw:RN87_04295 or fnu:FN0926

23. Guanosine-5'-Triphosphate,3'-Diphosphate Pyrophosphatase, EC 3.6.1.11, 3.6.1.40
   Guanosine 5'-triphosphate,3'-diphosphate + H2O => Guanosine 3',5'-bis(diphosphate) + Phosphate + H+  (cytosol)
   Genes: tav:G4V39_10830 or tid:Thein_0147 or fnu:FN0871

24. Guanosine-3',5'-bis(diphosphate) 3'-pyrophosphohydrolase, EC 3.1.7.2
   H2O + Guanosine 3',5'-bis(diphosphate) => GDP + PPi  (cytosol)
   Genes: fhw:RN87_04295

25. Atp:Damp Phosphotransferase, EC 2.7.4.11, 2.7.4.3
   dAMP + ATP + H+ <=> dADP + ADP  (cytosol)
   Genes: cpat:CLPA_c36540 or fhw:RN87_10550

26. 2'-Deoxyadenosine 5'-diphosphate:oxidized-thioredoxin, EC 1.17.4.1
   ADP + trdrd <=> H2O + dADP + trdox  (cytosol)
   Genes: fhw:RN87_02825 or psor:RSJ16_14285 or fhw:RN87_02830

27. dATP:pyruvate 2-O-phosphotransferase, EC 2.7.1.40
   Phosphoenolpyruvate + H+ + dADP <=> dATP + Pyruvate  (cytosol)
   Genes: fhw:RN87_03280

28. GTP:pyruvate 2-O-phosphotransferase, EC 2.7.1.40
   GDP + Phosphoenolpyruvate + H+ <=> Pyruvate + GTP  (cytosol)
   Genes: fhw:RN87_03280

29. dATP:pyruvate O2-phosphotransferase, EC 2.7.1.40
   Phosphoenolpyruvate + H+ + dGDP <=> Pyruvate + dGTP  (cytosol)
   Genes: fhw:RN87_03280

30. 2'-Deoxyguanosine 5'-triphosphate diphosphohydrolase, EC 3.6.1.-, 3.6.1.19
   dGTP + H2O => dGMP + PPi + 2 H+  (cytosol)
   Genes: ntr:B0W44_04475 or cst:CLOST_0588

31. Dgmp Phosphotransferase, EC 2.7.4.12, 2.7.4.8
   ATP + H+ + dGMP <=> dGDP + ADP  (cytosol)
   Genes: fhw:RN87_02630

32. 2'-Deoxyguanosine 5'-diphosphate:oxidized-thioredoxin, EC 1.17.4.1
   GDP + trdrd <=> H2O + dGDP + trdox  (cytosol)
   Genes: fhw:RN87_02825 or psor:RSJ16_14285 or fhw:RN87_02830

33. dGTP triphosphohydrolase, EC 3.1.5.1
   H2O + dGTP <=> Deoxyguanosine + H+ + Triphosphate  (cytosol)
   Genes: lvs:LOKVESSMR4R_01654 or acta:C1701_22355

34. Adenylokinase, EC 2.7.4.3
   ATP + AMP + H+ <=> 2 ADP  (cytosol)
   Genes: cpat:CLPA_c36540 or fhw:RN87_10550

35. 2'-Deoxyinosine-5'-triphosphate pyrophosphohydrolase, EC 3.6.1.-, 3.6.1.19
   dITP + H2O => dIMP + PPi + 2 H+  (cytosol)
   Genes: ntr:B0W44_04475 or cst:CLOST_0588

36. XTP pyrophosphohydrolase, EC 3.6.1.-, 3.6.1.19, 3.6.1.66
   XTP + H2O => PPi + 2 H+ + XMP  (cytosol)
   Genes: ntr:B0W44_04475 or cst:CLOST_0588

37. GTP diphosphohydrolase (diphosphate-forming), EC 3.6.1.19, 3.6.1.8
   H2O + GTP => PPi + 2 H+ + GMP  (cytosol)
   Genes: ntr:B0W44_04475 or cst:CLOST_0588

38. Inosine 5'-triphosphate pyrophosphohydrolase, EC 3.6.1.-, 3.6.1.19, 3.6.1.8
   ITP + H2O => PPi + 2 H+ + IMP  (cytosol)
   Genes: ntr:B0W44_04475 or cst:CLOST_0588

39. Adenylate Cyclase, Nucleus, EC 4.6.1.1
   ATP => PPi + H+ + cAMP  (cytosol)
   Genes: sulr:B649_05835 or sok:D0B54_20820 or hadh:FRZ61_24950 or ter:Tery_3412 or bof:FQV39_14950

40. Adenosine 3',5'-Phosphate 5'-Nucleotidohydrolase, Nucleus, EC 3.1.4.17, 3.1.4.53
   cAMP + H2O => AMP + H+  (cytosol)
   Genes: scl:sce3957 or barb:AOA66_0245

41. Guanylate Cyclase, Nucleus, EC 4.6.1.1, 4.6.1.2
   GTP => cGMP + PPi + H+  (cytosol)
   Genes: sulr:B649_05835 or sok:D0B54_20820 or hadh:FRZ61_24950 or ter:Tery_3412 or bof:FQV39_14950

42. APS:ATP adenylyltransferase, EC 2.7.7.53
   ATP + APS => Sulfate + H+ + AppppA  (cytosol)
   Genes: pfi:PFC_04760

43. Bis(5'-Nucleosyl)-Tetraphosphatase (Symmetrical), EC 3.6.1.41
   AppppA + H2O <=> 2 ADP  (cytosol)
   Genes: mht:D648_14340 or bbay:A4V04_08670

44. ADP:ATP adenylyltransferase, EC 2.7.7.53
   ATP + ADP => Phosphate + H+ + AppppA  (cytosol)
   Genes: pfi:PFC_04760

45. 5-carboxyamino-1-(5-phospho-D-ribosyl)imidazole carboxymutase, EC 5.4.99.18
   5'-Phosphoribosyl-4-carboxy-5-aminoimidazole => 5-phosphoribosyl-5-carboxyaminoimidazole + H+  (cytosol)
   Genes: fhw:RN87_07835

46. Deoxyguanosine:orthophosphate ribosyltransferase, EC 2.4.2.1, 2.4.2.4
   deoxyribose-1-phosphate + Guanine => Phosphate + Deoxyguanosine  (cytosol)
   Genes: apv:Apar_0977 or fhw:RN87_05250

47. Purine Nucleoside Phosphorylase, EC 2.4.2.1
   Adenosine + Phosphate <=> Adenine + Ribose 1-phosphate  (cytosol)
   Genes: apv:Apar_0977 or fhw:RN87_05250

48. ADENPRIBOSYLTRAN-RXN, EC 2.4.2.7, 2.4.2.8
   Adenine + PRPP => PPi + AMP + H+  (cytosol)
   Genes: syf:Synpcc7942_2454 or fnt:HMPREF0405_00322 or fnu:FN1483 or fhw:RN87_01790

49. Deoxyadenosine:orthophosphate ribosyltransferase, EC 2.4.2.1
   Adenine + deoxyribose-1-phosphate => Deoxyadenosine + Phosphate  (cytosol)
   Genes: apv:Apar_0977 or fhw:RN87_05250

50. Inosine:Phosphate Alpha-D-Ribosyltransferase, EC 2.4.2.1, 2.4.2.15
   HYXN + Ribose 1-phosphate => Inosine + Phosphate  (cytosol)
   Genes: apv:Apar_0977 or fhw:RN87_05250

51. Xanthosine:Orthophosphate Ribosyltransferase, EC 2.4.2.-, 2.4.2.1
   XAN + Ribose 1-phosphate => Xanthosine + Phosphate  (cytosol)
   Genes: apv:Apar_0977 or fhw:RN87_05250

52. Purine Nucleoside Phosphorylase, EC 2.4.2.1, 2.4.2.15
   Guanine + Ribose 1-phosphate => Guanosine + Phosphate  (cytosol)
   Genes: apv:Apar_0977 or fhw:RN87_05250

53. Deoxyinosine:orthophosphate ribosyltransferase, EC 2.4.2.1, 2.4.2.4
   HYXN + deoxyribose-1-phosphate => Deoxyinosine + Phosphate  (cytosol)
   Genes: apv:Apar_0977 or fhw:RN87_05250

54. Glutamine Ribosylpyrophosphate 5-Phosphate Amidotransferase, EC 2.4.2.14
   H2O + L-Glutamine + PRPP => PPi + L-Glutamate + H+ + 5-Phosphoribosylamine  (cytosol)
   Genes: fhw:RN87_07825

55. Phosphoribosylglycinamide Synthetase, EC 6.3.4.13
   5-Phosphoribosylamine + ATP + Glycine => ADP + Phosphate + H+ + GAR  (cytosol)
   Genes: fhw:RN87_07800

Genes: ful:C4N20_00715, mhw:ACT01_02145, fhw:RN87_10940, cfm:BJL90_02685, aft:BBF96_01750, saf:SULAZ_1426, fhw:RN87_07830, fus:HMPREF0409_00834, gfe:Gferi_14420, fhw:RN87_07610, fpei:C4N17_03770, pmob:HG718_01310, azm:DM194_02820, rpe:RPE_1761, nmv:NITMOv2_0338, asol:BEN76_08350, fpla:A4U99_03100, ate:Athe_1194, tav:G4V39_10830, tid:Thein_0147, fnu:FN0871, syf:Synpcc7942_2454, fnt:HMPREF0405_00322, fnu:FN1483, fhw:RN87_01790, scl:sce3957, barb:AOA66_0245, lte:JMUB4039_0449, fhw:RN87_04295, fnu:FN0926, mht:D648_14340, bbay:A4V04_08670, fhw:RN87_07820, fhw:RN87_07810, cpat:CLPA_c36540, fhw:RN87_10550, ntr:B0W44_04475, cst:CLOST_0588, sulr:B649_05835, sok:D0B54_20820, hadh:FRZ61_24950, ter:Tery_3412, bof:FQV39_14950, fhw:RN87_02630, pfi:PFC_04760, fhw:RN87_07835, fhw:RN87_02825, psor:RSJ16_14285, fhw:RN87_02830, fhw:RN87_07800, fpd:CTM68_08315, lvs:LOKVESSMR4R_01654, acta:C1701_22355, apv:Apar_0977, fhw:RN87_05250, fnu:FN1231, fhw:RN87_03280, fhw:RN87_04575, fhw:RN87_00565, fhw:RN87_07840, fhw:RN87_07825